One subsystem of AGORA 1.03 Parabacteroides merdae ATCC 43184, a genome-scale metabolic model of Parabacteroides merdae ATCC 43184: 139 reactions and 107 genes.

- ATP + H2O → ADP + H+ + phosphate in the cytosol. Demand for ATP, Cytosolic, no gene assigned.
- Pyridoxamine ⇌ in the extracellular space. exchange reaction for Pyridoxamine, encoded by 411477.4.peg.2316.
- Pyridoxal ⇌ in the extracellular space. exchange reaction for Pyridoxal, encoded by 411477.4.peg.2316.
- Pyridoxine ⇌ in the extracellular space. exchange reaction for Pyridoxine, encoded by 411477.4.peg.2316.
- → DNA replication in the cytosol. DNA replication, encoded by (411477.4.peg.1090 and 411477.4.peg.1138 and 411477.4.peg.1171 and 411477.4.peg.1389 and 411477.4.peg.1411 and 411477.4.peg.1530 and 411477.4.peg.1693 and 411477.4.peg.1711 and 411477.4.peg.1769 and 411477.4.peg.1876 and 411477.4.peg.1898 and 411477.4.peg.1958 and 411477.4.peg.2009 and 411477.4.peg.2031 and 411477.4.peg.2134 and 411477.4.peg.2450 and 411477.4.peg.2466 and 411477.4.peg.2700 and 411477.4.peg.2964 and 411477.4.peg.3193 and 411477.4.peg.3576 and 411477.4.peg.66 and 411477.4.peg.925 and 411477.4.peg.948) or (411477.4.peg.1090 and 411477.4.peg.1389 and 411477.4.peg.1530 and 411477.4.peg.1693 and 411477.4.peg.1711 and 411477.4.peg.1769 and 411477.4.peg.1876 and 411477.4.peg.1898 and 411477.4.peg.1958 and 411477.4.peg.2009 and 411477.4.peg.2134 and 411477.4.peg.2450 and 411477.4.peg.2466 and 411477.4.peg.2700 and 411477.4.peg.3576 and 411477.4.peg.925) or (411477.4.peg.1090 and 411477.4.peg.1389 and 411477.4.peg.1530 and 411477.4.peg.1693 and 411477.4.peg.1711 and 411477.4.peg.1769 and 411477.4.peg.1876 and 411477.4.peg.1898 and 411477.4.peg.1958 and 411477.4.peg.2009 and 411477.4.peg.2134 and 411477.4.peg.2466 and 411477.4.peg.2700 and 411477.4.peg.2964 and 411477.4.peg.3576 and 411477.4.peg.925) or (411477.4.peg.1090 and 411477.4.peg.1389 and 411477.4.peg.1530 and 411477.4.peg.1693 and 411477.4.peg.1711 and 411477.4.peg.1769 and 411477.4.peg.1876 and 411477.4.peg.1898 and 411477.4.peg.1958 and 411477.4.peg.2009 and 411477.4.peg.2134 and 411477.4.peg.2466 and 411477.4.peg.2700 and 411477.4.peg.3576 and 411477.4.peg.66 and 411477.4.peg.925).
- → Protein biosynthesis in the cytosol. Protein biosynthesis, encoded by 411477.4.peg.1369 and 411477.4.peg.1386 and 411477.4.peg.1533 and 411477.4.peg.1534 and 411477.4.peg.1535 and 411477.4.peg.1547 and 411477.4.peg.1548 and 411477.4.peg.1549 and 411477.4.peg.1556 and 411477.4.peg.1611 and 411477.4.peg.1692 and 411477.4.peg.1710 and 411477.4.peg.1765 and 411477.4.peg.1766 and 411477.4.peg.1767 and 411477.4.peg.1818 and 411477.4.peg.1960 and 411477.4.peg.1961 and 411477.4.peg.2320 and 411477.4.peg.233 and 411477.4.peg.2384 and 411477.4.peg.2510 and 411477.4.peg.2636 and 411477.4.peg.2676 and 411477.4.peg.2786 and 411477.4.peg.2879 and 411477.4.peg.2923 and 411477.4.peg.2943 and 411477.4.peg.3 and 411477.4.peg.3062 and 411477.4.peg.3236 and 411477.4.peg.3259 and 411477.4.peg.3262 and 411477.4.peg.3263 and 411477.4.peg.3461 and 411477.4.peg.446 and 411477.4.peg.592 and 411477.4.peg.642 and 411477.4.peg.643 and 411477.4.peg.645 and 411477.4.peg.646 and 411477.4.peg.647 and 411477.4.peg.648 and 411477.4.peg.649 and 411477.4.peg.650 and 411477.4.peg.651 and 411477.4.peg.652 and 411477.4.peg.653 and 411477.4.peg.654 and 411477.4.peg.655 and 411477.4.peg.656 and 411477.4.peg.657 and 411477.4.peg.658 and 411477.4.peg.659 and 411477.4.peg.660 and 411477.4.peg.661 and 411477.4.peg.662 and 411477.4.peg.663 and 411477.4.peg.664 and 411477.4.peg.665 and 411477.4.peg.669 and 411477.4.peg.670 and 411477.4.peg.671 and 411477.4.peg.672 and 411477.4.peg.674 and 411477.4.peg.725 and 411477.4.peg.857 and 411477.4.peg.860 and 411477.4.peg.863 and 411477.4.peg.864 and 411477.4.peg.866 and 411477.4.peg.957.
- → RNA transcription in the cytosol. RNA transcription, encoded by 411477.4.peg.1545 and 411477.4.peg.1546 and 411477.4.peg.1739 and 411477.4.peg.2145 and 411477.4.peg.2673 and 411477.4.peg.2738 and 411477.4.peg.2922 and 411477.4.peg.3503 and 411477.4.peg.673 and 411477.4.peg.719.
Boundary reactions, cytosol, leaves the system: 2-(Hydroxymethyl)phenol; 4-Hydroxy-benzyl alcohol; 5-deoxyribose; S-Adenosyl-4-methylthio-2-oxobutanoate; Biotin; cardiolipin (tetratetradecanoyl, n-C14:0); cardiolipin (tetraoctadecanoyl, n-C18:0); 5-Deoxyadenosine; KDO(2)-lipid IV(A) with laurate.
Boundary reactions, extracellular space, both ways: 1,2-Diacyl-sn-glycerol (dioctadecanoyl, n-C18:0); (S)-propane-1,2-diol; meso-2,6-Diaminoheptanedioate; 2-Oxobutanoate; 4-Aminobutanoate; 4-hydroxybenzoate; trans-4-hydroxy-L-proline; acetate; N-acetyl-D-mannosamine; Adenine; Adenosine; Adenosylcobalamin; L-arabinose; Larch arabinogalactan, gal/ara 6:1, small amount of glcur, MW ~ 116000; Arabinotriose; L-argininium(1+); Arsenobetaine; L-asparagine; Biotin; calcium(2+); Cob(I)alamin; Cob(II)alamin; Cadmium; L-cysteinylglycine; chorismate; N,N-diacetylchitobiose; Chloride; carbon dioxide; Co2+; chromate; cytosine; crotonobetaine; Cu2+; L-cysteine; Cytidine; 2-deoxyadenosine; Deoxycytidine; laurate; Deoxyguanosine; Deoxyinosine; Deoxyuridine; Fe2+; Fe3+; Folate; Formate; D-Galactose; D-Galacturonate; gamma-butyrobetaine; glycolaldehyde; D-glucose; D-glucuronate; Glycine; glycine betaine; Glycerol; glycolate; Guanine; proton; Hydrogen; Water; Hydrogen sulfide; Hexadecanoate (n-C16:0); Hg2+; Hypoxanthine; Inosine; Isobutyrate, 2-Methylpropanoate; Isocaproate; Isovalerate, 3-Methylbutanoate; potassium; (R)-lactate; Lactose; L-leucine; Laminaribiose; laminarin (n=30 repeat units, beta -1,3 glc); L-lysinium(1+); Maltose; D-Mannose; mannotriose (beta-1,4); Melibiose; magnesium; Mn2+; Sodium; Nicotinate; Nicotinamide; Ammonium; Nitrate; O2; octadecanoate (n-C18:0); octadecenoate (n-C18:1); Ornithine; Lead; Protoheme; hydrogenphosphate; propionate; Diphosphate; L-proline; Putrescine; Raffinose; L-Rhamnose; Salicin; L-serine; Siroheme; sulfate; Spermidine; starch, structure 1 (1,6-{7[1,4-Glc], 4[1,4-Glc]}); starch, structure 2 (1,6-{2[1,4-Glc], [1,4-Glc]}); Stachyose; Succinate; Sucrose; Taurine; L-threonine; Thymidine; Trehalose; tetradecanoate (n-C14:0); uracil; Urea; Uridine; L-valine; Xanthine; aldehydo-D-xylose; Zinc.
Boundary reactions, cytosol, both ways: Produced biomass; 5,6-Dimethylbenzimidazole; Sulfur.

Genes: 411477.4.peg.2316, 411477.4.peg.1090, 411477.4.peg.1138, 411477.4.peg.1171, 411477.4.peg.1389, 411477.4.peg.1411, 411477.4.peg.1530, 411477.4.peg.1693, 411477.4.peg.1711, 411477.4.peg.1769, 411477.4.peg.1876, 411477.4.peg.1898, 411477.4.peg.1958, 411477.4.peg.2009, 411477.4.peg.2031, 411477.4.peg.2134, 411477.4.peg.2450, 411477.4.peg.2466, 411477.4.peg.2700, 411477.4.peg.2964, 411477.4.peg.3193, 411477.4.peg.3576, 411477.4.peg.66, 411477.4.peg.925, 411477.4.peg.948, 411477.4.peg.1369, 411477.4.peg.1386, 411477.4.peg.1533, 411477.4.peg.1534, 411477.4.peg.1535, 411477.4.peg.1547, 411477.4.peg.1548, 411477.4.peg.1549, 411477.4.peg.1556, 411477.4.peg.1611, 411477.4.peg.1692, 411477.4.peg.1710, 411477.4.peg.1765, 411477.4.peg.1766, 411477.4.peg.1767, 411477.4.peg.1818, 411477.4.peg.1960, 411477.4.peg.1961, 411477.4.peg.2320, 411477.4.peg.233, 411477.4.peg.2384, 411477.4.peg.2510, 411477.4.peg.2636, 411477.4.peg.2676, 411477.4.peg.2786, 411477.4.peg.2879, 411477.4.peg.2923, 411477.4.peg.2943, 411477.4.peg.3, 411477.4.peg.3062, 411477.4.peg.3236, 411477.4.peg.3259, 411477.4.peg.3262, 411477.4.peg.3263, 411477.4.peg.3461, 411477.4.peg.446, 411477.4.peg.592, 411477.4.peg.642, 411477.4.peg.643, 411477.4.peg.645, 411477.4.peg.646, 411477.4.peg.647, 411477.4.peg.648, 411477.4.peg.649, 411477.4.peg.650, 411477.4.peg.651, 411477.4.peg.652, 411477.4.peg.653, 411477.4.peg.654, 411477.4.peg.655, 411477.4.peg.656, 411477.4.peg.657, 411477.4.peg.658, 411477.4.peg.659, 411477.4.peg.660, 411477.4.peg.661, 411477.4.peg.662, 411477.4.peg.663, 411477.4.peg.664, 411477.4.peg.665, 411477.4.peg.669, 411477.4.peg.670, 411477.4.peg.671, 411477.4.peg.672, 411477.4.peg.674, 411477.4.peg.725, 411477.4.peg.857, 411477.4.peg.860, 411477.4.peg.863, 411477.4.peg.864, 411477.4.peg.866, 411477.4.peg.957, 411477.4.peg.1545, 411477.4.peg.1546, 411477.4.peg.1739, 411477.4.peg.2145, 411477.4.peg.2673, 411477.4.peg.2738, 411477.4.peg.2922, 411477.4.peg.3503, 411477.4.peg.673, 411477.4.peg.719

Subsystem: Exchange/demand reaction